Bacteroides caccae ATCC 43185 (cgj-tang/MAMBO_MCMC_run): Peptidoglycan Metabolism
Organism: Bacteroides caccae ATCC 43185
4 reactions and 3 genes.
The model file names no subsystems; reactions are grouped by the subsystem or pathway that their identifiers have in BiGG, VMH, KEGG or MetaCyc, so a group may be only a fragment of its pathway.

reaction | equation | compartment | EC | gene rule | PMID
glutamine synthetase (uaaAgld) | ATP + Ammonium + Undecaprenyl-diphospho-N-acetylmuramoyl-(N-acetylglucosamine)-L-alanyl-D-glutamyl-L-lysyl-D-alanyl-D-alanine => ADP + H+ + phosphate + Undecaprenyl-diphospho-N-acetylmuramoyl-(N-acetylglucosamine)-L-alanyl-D-glutaminyl-L-lysyl-D-alanyl-D-alanine | cytosol | 6.3.1.2 | 0000000.0.peg.618 | -
phospho-N-acetylmuramoyl-pentapeptide-transferase (gamma-glutamate) | UDP-N-acetylmuramoyl-L-alanyl-gamma-D-glutamyl-L-lysyl-D-alanyl-D-alanine + Undecaprenyl phosphate => Undecaprenyl-diphospho-N-acetylmuramoyl-L-alanyl-gamma-D-glutamyl-L-lysyl-D-alanyl-D-alanine + UMP | cytosol | 2.7.8.13 | 0000000.0.peg.3278 | -
UDP-N-acetylglucosamine-N-acetylmuramyl-(pentapeptide)pyrophosphoryl-undecaprenol N-acetylglucosamine transferase | Undecaprenyl-diphospho-N-acetylmuramoyl-L-alanyl-gamma-D-glutamyl-L-lysyl-D-alanyl-D-alanine + UDP-N-acetyl-alpha-D-glucosamine(2-) => H+ + Undecaprenyl-diphospho-N-acetylmuramoyl-(N-acetylglucosamine)-L-alanyl-gamma-D-glutamyl-L-lysyl-D-alanyl-D-alanine + UDP | cytosol | 2.4.1.227 | 0000000.0.peg.3275 | -
glutamine synthetase (uaaGgla) | ATP + Ammonium + Undecaprenyl-diphospho-N-acetylmuramoyl-(N-acetylglucosamine)-L-alanyl-gamma-D-glutamyl-L-lysyl-D-alanyl-D-alanine => ADP + H+ + phosphate + Undecaprenyl-diphospho-N-acetylmuramoyl-(N-acetylglucosamine)-L-alanyl-D-isoglutaminyl-L-lysyl-D-alanyl-D-alanine | cytosol | 6.3.1.2 | 0000000.0.peg.618 | -

Genes: 0000000.0.peg.618, 0000000.0.peg.3278, 0000000.0.peg.3275